R_intestinalis (behzadk/ParaGEM): Transport, Inner Membrane
Organism: an organism or community that the file does not name
82 reactions and 28 genes.
The model file names no subsystems; reactions are grouped by the subsystem or pathway that their identifiers have in BiGG, VMH, KEGG or MetaCyc, so a group may be only a fragment of its pathway.

1. 1,2 diacylglycerol transport via flipping (periplasm to cytoplasm, n-C12:0) (12DGR120tipp)
   1,2-Diacyl-sn-glycerol (didodecanoyl, n-C12:0) [periplasm] -> 1,2-Diacyl-sn-glycerol (didodecanoyl, n-C12:0) [cytosol]

2. 1,2 diacylglycerol transport via flipping (periplasm to cytoplasm, n-C14:1) (12DGR141tipp)
   1,2-Diacyl-sn-glycerol (ditetradec-7-enoyl, n-C14:1) [periplasm] -> 1,2-Diacyl-sn-glycerol (ditetradec-7-enoyl, n-C14:1) [cytosol]

3. 1,2 diacylglycerol transport via flipping (periplasm to cytoplasm, n-C16:1) (12DGR161tipp)
   1,2-Diacyl-sn-glycerol (dihexadec-9-enoyl, n-C16:1) [periplasm] -> 1,2-Diacyl-sn-glycerol (dihexadec-9-enoyl, n-C16:1) [cytosol]

4. 1,2 diacylglycerol transport via flipping (periplasm to cytoplasm, n-C18:1) (12DGR181tipp)
   1,2-Diacyl-sn-glycerol (dioctadec-11-enoyl, n-C18:1) [periplasm] -> 1,2-Diacyl-sn-glycerol (dioctadec-11-enoyl, n-C18:1) [cytosol]

5. 2-Acyl-sn-glycero-3-phosphatidate (n-C18:1) transporter via facilitated diffusion (periplasm) (2AGPA181tipp)
   2-octadec-11-enoyl-sn-glycerol 3-phosphate [periplasm] -> 2-octadec-11-enoyl-sn-glycerol 3-phosphate [cytosol]

6. 2-Acyl-sn-glycero-3-phosphoethanolamine (n-C12:0) transporter via facilitated diffusion (periplasm) (2AGPE120tipp)
   2-Acyl-sn-glycero-3-phosphoethanolamine (n-C12:0) [periplasm] -> 2-Acyl-sn-glycero-3-phosphoethanolamine (n-C12:0) [cytosol]

7. 2-Acyl-sn-glycero-3-phosphoethanolamine (n-C14:0) transporter via facilitated diffusion (periplasm) (2AGPE140tipp)
   2-Acyl-sn-glycero-3-phosphoethanolamine (n-C14:0) [periplasm] -> 2-Acyl-sn-glycero-3-phosphoethanolamine (n-C14:0) [cytosol]

8. 2-Acyl-sn-glycero-3-phosphoethanolamine (n-C14:1) transporter via facilitated diffusion (periplasm) (2AGPE141tipp)
   2-Acyl-sn-glycero-3-phosphoethanolamine (n-C14:1) [periplasm] -> 2-Acyl-sn-glycero-3-phosphoethanolamine (n-C14:1) [cytosol]

9. 2-Acyl-sn-glycero-3-phosphoethanolamine (n-C16:0) transporter via facilitated diffusion (periplasm) (2AGPE160tipp)
   2-Acyl-sn-glycero-3-phosphoethanolamine (n-C16:0) [periplasm] -> 2-Acyl-sn-glycero-3-phosphoethanolamine (n-C16:0) [cytosol]

10. 2-Acyl-sn-glycero-3-phosphoethanolamine (n-C18:0) transporter via facilitated diffusion (periplasm) (2AGPE180tipp)
   2-Acyl-sn-glycero-3-phosphoethanolamine (n-C18:0) [periplasm] -> 2-Acyl-sn-glycero-3-phosphoethanolamine (n-C18:0) [cytosol]

11. 2-Acyl-sn-glycero-3-phosphoethanolamine (n-C18:1) transporter via facilitated diffusion (periplasm) (2AGPE181tipp)
   2-Acyl-sn-glycero-3-phosphoethanolamine (n-C18:1) [periplasm] -> 2-Acyl-sn-glycero-3-phosphoethanolamine (n-C18:1) [cytosol]

12. Na+/Isovalerate symport (periplasm) (3MBt4pp)
   Sodium [periplasm] + 3-Methylbutanoic acid [periplasm] -> Sodium [cytosol] + 3-Methylbutanoic acid [cytosol]

13. 3OXOADPt LPAREN pp RPAREN (3OXOADPt_pp)
   H+ [periplasm] + 3-Oxoadipate [periplasm] <-> H+ [cytosol] + 3-Oxoadipate [cytosol]

14. N-Acetyl-D-glucosamine transport via PEP:Pyr PTS  (periplasm) (ACGAptspp)
   Phosphoenolpyruvate [cytosol] + N-Acetyl-D-glucosamine [periplasm] -> N-Acetyl-D-glucosamine 6-phosphate [cytosol] + Pyruvate [cytosol]
   Genes: EEV00224_1 and EEV01553_1

15. Acetate reversible transport via proton symport (periplasm) (ACt2rpp)
   Acetate [periplasm] + H+ [periplasm] <-> Acetate [cytosol] + H+ [cytosol]

16. Adenosine transport in via proton symport (periplasm) (ADNt2pp)
   Adenosine [periplasm] + H+ [periplasm] <-> Adenosine [cytosol] + H+ [cytosol]

17. Butanol transport via proton symport (periplasm) (BTOHt2rpp)
   H+ [periplasm] + Butanol [periplasm] <-> H+ [cytosol] + Butanol [cytosol]

18. CO2 transporter via diffusion (periplasm) (CO2tpp)
   CO2 [periplasm] <-> CO2 [cytosol]
   Genes: none (spontaneous)

19. Chromate transport via ABC system (periplasm) (CRO4abcpp)
   ATP [cytosol] + H2O [cytosol] + Chromate [periplasm] -> ADP [cytosol] + H+ [cytosol] + Phosphate [cytosol] + Chromate [cytosol]
   Genes: EEV01913_1 and EEV01914_1 and EEV01915_1 and EEV01916_1

20. L-cysteine export via ABC system (cytoplasm to periplasm) (CYSabc2pp), EC 3.6.3.21
   ATP [cytosol] + L-Cysteine [cytosol] + H2O [cytosol] -> ADP [cytosol] + H+ [cytosol] + Phosphate [cytosol] + L-Cysteine [periplasm]
   Genes: EEV01360_1 and EEV01828_1

21. Cytidine transport in via proton symport (periplasm) (CYTDt2pp)
   Cytidine [periplasm] + H+ [periplasm] <-> Cytidine [cytosol] + H+ [cytosol]

22. Ethanol reversible transport via diffusion (periplasm) (ETOHtrpp)
   Ethanol [periplasm] <-> Ethanol [cytosol]
   Genes: none (spontaneous)

23. Fatty-acid--CoA ligase (isobutanoate transport via vectoral Co-A coupling) (FACOAL40It2pp)
   ATP [cytosol] + Coenzyme A [cytosol] + H+ [periplasm] + Isobutyrate [periplasm] -> AMP [cytosol] + H+ [cytosol] + Diphosphate [cytosol] + Isobutyryl-CoA [cytosol]

24. Iron (II) transport via ABC system (GTP) (periplasm) (FE2Gabcpp)
   GTP [cytosol] + H2O [cytosol] + Fe2+ [periplasm] -> Fe2+ [cytosol] + GDP [cytosol] + H+ [cytosol] + Phosphate [cytosol]
   Genes: EEV02139_1

25. Iron (III) transport via ABC system (GTP) (periplasm) (FE3Gabcpp)
   GTP [cytosol] + H2O [cytosol] + Fe3+ [periplasm] -> Fe3+ [cytosol] + GDP [cytosol] + H+ [cytosol] + Phosphate [cytosol]
   Genes: EEV02139_1

26. Enterochelin transport2 via ABC system periplasm (FEENTER2tpp)
   ATP [cytosol] + Enterochelin [cytosol] + H2O [cytosol] -> ADP [cytosol] + H+ [cytosol] + Phosphate [cytosol] + Enterochelin [periplasm]
   Genes: EEV00561_1

27. Formate transport via diffusion (cytoplasm to periplasm) (FORtppi)
   Formate [cytosol] -> Formate [periplasm]

28. D-galactose transport via ABC system (periplasm) (GALabcpp), EC 3.6.3.17
   ATP [cytosol] + H2O [cytosol] + D-Galactose [periplasm] -> ADP [cytosol] + D-Galactose [cytosol] + H+ [cytosol] + Phosphate [cytosol]
   Genes: (EEV02577_1 and EEV02582_1 and EEV02583_1) or (EEU99131_1 and EEV01276_1 and EEV01277_1 and EEV01278_1) or (EEV01274_1 and EEV01276_1 and EEV01277_1 and EEV01278_1)

29. D-galacturonate transport via proton symport, reversible (periplasm) (GALURt2rpp)
   D-Galacturonate [periplasm] + H+ [periplasm] <-> D-Galacturonate [cytosol] + H+ [cytosol]

30. D-glucose transport via ABC system (periplasm) (GLCabcpp), EC 3.6.3.17
   ATP [cytosol] + H2O [cytosol] + D-Glucose [periplasm] -> ADP [cytosol] + D-Glucose [cytosol] + H+ [cytosol] + Phosphate [cytosol]
   Genes: EEV02577_1 and EEV02582_1 and EEV02583_1

31. D-gluconate transport via proton symport, reversible (periplasm) (GLCNt2rpp)
   D-Gluconate [periplasm] + H+ [periplasm] <-> D-Gluconate [cytosol] + H+ [cytosol]
   Genes: EEV00816_1

32. L-glutamate transport via proton symport, reversible (periplasm) (GLUt2rpp)
   L-Glutamate [periplasm] + H+ [periplasm] <-> L-Glutamate [cytosol] + H+ [cytosol]

33. Na+/glutamate symport (periplasm) (GLUt4pp)
   L-Glutamate [periplasm] + Sodium [periplasm] -> L-Glutamate [cytosol] + Sodium [cytosol]
   Genes: EEV01478_1

34. Glycerol-3-phosphate : phosphate antiporter (periplasm) (GLYC3Pt6pp)
   Phosphate [cytosol] + Glycerol 3-phosphate [periplasm] -> Glycerol 3-phosphate [cytosol] + Phosphate [periplasm]

35. H2O transport via diffusion (periplasm) (H2Otpp)
   H2O [periplasm] <-> H2O [cytosol]
   Genes: none (spontaneous)

36. Hydrogen transport diffusion (periplasm) (H2tpp)
   H2 [periplasm] <-> H2 [cytosol]
   Genes: none (spontaneous)

37. Hexanoate transport via proton symport, reversible (periplasm) (HEXt2rpp)
   H+ [periplasm] + Hexanoate (n-C6:0) [periplasm] <-> H+ [cytosol] + Hexanoate (n-C6:0) [cytosol]

38. L-alanyl-L-glutamate transport in via proton symport (periplasm) (LALALGLUtpp)
   L-alanine-L-glutamate [periplasm] + H+ [periplasm] -> L-alanine-L-glutamate [cytosol] + H+ [cytosol]

39. 2-O-alpha-mannosyl-D-glycerate transport via PEP:Pyr PTS (periplasm) (MANGLYCptspp)
   Phosphoenolpyruvate [cytosol] + 2(alpha-D-Mannosyl)-D-glycerate [periplasm] -> 2(alpha-D-Mannosyl-6-phosphate)-D-glycerate [cytosol] + Pyruvate [cytosol]

40. Methanol reversible transport via diffusion (periplasm) (MEOHtrpp)
   Methanol [periplasm] <-> Methanol [cytosol]
   Genes: none (spontaneous)

41. Nitrate transport in via proton symport (periplasm) (NO3t2pp)
   H+ [periplasm] + Nitrate [periplasm] -> H+ [cytosol] + Nitrate [cytosol]

42. Phosphatidate transport via ABC system (n-C12:0, periplasm) (PA120abcpp)
   ATP [cytosol] + H2O [cytosol] + 1,2-didodecanoyl-sn-glycerol 3-phosphate [cytosol] -> ADP [cytosol] + H+ [cytosol] + Phosphate [cytosol] + 1,2-didodecanoyl-sn-glycerol 3-phosphate [periplasm]
   Genes: EEV00526_1 or EEV02023_1

43. Phosphatidate transport via ABC system (n-C14:0, periplasm) (PA140abcpp)
   ATP [cytosol] + H2O [cytosol] + 1,2-ditetradecanoyl-sn-glycerol 3-phosphate [cytosol] -> ADP [cytosol] + H+ [cytosol] + Phosphate [cytosol] + 1,2-ditetradecanoyl-sn-glycerol 3-phosphate [periplasm]
   Genes: EEV00526_1 or EEV02023_1

44. Phosphatidate transport via ABC system (n-C14:1, periplasm) (PA141abcpp)
   ATP [cytosol] + H2O [cytosol] + 1,2-ditetradec-7-enoyl-sn-glycerol 3-phosphate [cytosol] -> ADP [cytosol] + H+ [cytosol] + Phosphate [cytosol] + 1,2-ditetradec-7-enoyl-sn-glycerol 3-phosphate [periplasm]
   Genes: EEV00526_1 or EEV02023_1

45. Phosphatidate transport via ABC system (n-C16:0, periplasm) (PA160abcpp)
   ATP [cytosol] + H2O [cytosol] + 1,2-dihexadecanoyl-sn-glycerol 3-phosphate [cytosol] -> ADP [cytosol] + H+ [cytosol] + Phosphate [cytosol] + 1,2-dihexadecanoyl-sn-glycerol 3-phosphate [periplasm]
   Genes: EEV00526_1 or EEV02023_1

46. Phosphatidate transport via ABC system (n-C16:1, periplasm) (PA161abcpp)
   ATP [cytosol] + H2O [cytosol] + 1,2-dihexadec-9-enoyl-sn-glycerol 3-phosphate [cytosol] -> ADP [cytosol] + H+ [cytosol] + Phosphate [cytosol] + 1,2-dihexadec-9-enoyl-sn-glycerol 3-phosphate [periplasm]
   Genes: EEV00526_1 or EEV02023_1

47. Phosphatidate transport via ABC system (n-C18:0, periplasm) (PA180abcpp)
   ATP [cytosol] + H2O [cytosol] + 1,2-dioctadecanoyl-sn-glycerol 3-phosphate [cytosol] -> ADP [cytosol] + H+ [cytosol] + Phosphate [cytosol] + 1,2-dioctadecanoyl-sn-glycerol 3-phosphate [periplasm]
   Genes: EEV00526_1 or EEV02023_1

48. Phosphatidate transport via ABC system (n-C18:1, periplasm) (PA181abcpp)
   ATP [cytosol] + H2O [cytosol] + 1,2-dioctadec-11-enoyl-sn-glycerol 3-phosphate [cytosol] -> ADP [cytosol] + H+ [cytosol] + Phosphate [cytosol] + 1,2-dioctadec-11-enoyl-sn-glycerol 3-phosphate [periplasm]
   Genes: EEV00526_1 or EEV02023_1

49. Phosphatidylethanolamine transport via ABC system (n-C12:0, periplasm) (PE120abcpp)
   ATP [cytosol] + H2O [cytosol] + Phosphatidylethanolamine (didodecanoyl, n-C12:0) [cytosol] -> ADP [cytosol] + H+ [cytosol] + Phosphate [cytosol] + Phosphatidylethanolamine (didodecanoyl, n-C12:0) [periplasm]
   Genes: EEU98754_1 or EEV00526_1 or EEV02023_1

50. Phosphatidylethanolamine transport via ABC system (n-C14:0, periplasm) (PE140abcpp)
   ATP [cytosol] + H2O [cytosol] + Phosphatidylethanolamine (ditetradecanoyl, n-C14:0) [cytosol] -> ADP [cytosol] + H+ [cytosol] + Phosphate [cytosol] + Phosphatidylethanolamine (ditetradecanoyl, n-C14:0) [periplasm]
   Genes: EEV00526_1 or EEV02023_1

51. Phosphatidylethanolamine transport via ABC system (n-C14:1, periplasm) (PE141abcpp)
   ATP [cytosol] + H2O [cytosol] + Phosphatidylethanolamine (ditetradec-7-enoyl, n-C14:1) [cytosol] -> ADP [cytosol] + H+ [cytosol] + Phosphate [cytosol] + Phosphatidylethanolamine (ditetradec-7-enoyl, n-C14:1) [periplasm]
   Genes: EEV00526_1 or EEV02023_1

52. Phosphatidylethanolamine transport via ABC system (n-C16:0, periplasm) (PE160abcpp)
   ATP [cytosol] + H2O [cytosol] + Phosphatidylethanolamine (dihexadecanoyl, n-C16:0) [cytosol] -> ADP [cytosol] + H+ [cytosol] + Phosphate [cytosol] + Phosphatidylethanolamine (dihexadecanoyl, n-C16:0) [periplasm]
   Genes: EEU98754_1 or EEV00526_1 or EEV02023_1

53. Phosphatidylethanolamine transport via ABC system (n-C16:1, periplasm) (PE161abcpp)
   ATP [cytosol] + H2O [cytosol] + Phosphatidylethanolamine (dihexadec-9enoyl, n-C16:1) [cytosol] -> ADP [cytosol] + H+ [cytosol] + Phosphate [cytosol] + Phosphatidylethanolamine (dihexadec-9enoyl, n-C16:1) [periplasm]
   Genes: EEU98754_1 or EEV00526_1 or EEV02023_1

54. Phosphatidylethanolamine transport via ABC system (n-C18:0, periplasm) (PE180abcpp)
   ATP [cytosol] + H2O [cytosol] + Phosphatidylethanolamine (dioctadecanoyl, n-C18:0) [cytosol] -> ADP [cytosol] + H+ [cytosol] + Phosphate [cytosol] + Phosphatidylethanolamine (dioctadecanoyl, n-C18:0) [periplasm]
   Genes: EEU98754_1 or EEV00526_1 or EEV02023_1

55. Phosphatidylethanolamine transport via ABC system (n-C18:1, periplasm) (PE181abcpp)
   ATP [cytosol] + H2O [cytosol] + Phosphatidylethanolamine (dioctadec-11-enoyl, n-C18:1) [cytosol] -> ADP [cytosol] + H+ [cytosol] + Phosphate [cytosol] + Phosphatidylethanolamine (dioctadec-11-enoyl, n-C18:1) [periplasm]
   Genes: EEU98754_1 or EEV00526_1 or EEV02023_1

56. Phosphatidylglycerol transport via ABC system (n-C12:0, periplasm) (PG120abcpp)
   ATP [cytosol] + H2O [cytosol] + Phosphatidylglycerol (didodecanoyl, n-C12:0) [cytosol] -> ADP [cytosol] + H+ [cytosol] + Phosphate [cytosol] + Phosphatidylglycerol (didodecanoyl, n-C12:0) [periplasm]
   Genes: EEV00526_1 or EEV02023_1

57. Phosphatidylglycerol transport via ABC system (n-C14:0, periplasm) (PG140abcpp)
   ATP [cytosol] + H2O [cytosol] + Phosphatidylglycerol (ditetradecanoyl, n-C14:0) [cytosol] -> ADP [cytosol] + H+ [cytosol] + Phosphate [cytosol] + Phosphatidylglycerol (ditetradecanoyl, n-C14:0) [periplasm]
   Genes: EEV00526_1 or EEV02023_1

58. Phosphatidylglycerol transport via ABC system (n-C14:1, periplasm) (PG141abcpp)
   ATP [cytosol] + H2O [cytosol] + Phosphatidylglycerol (ditetradec-7-enoyl, n-C14:1) [cytosol] -> ADP [cytosol] + H+ [cytosol] + Phosphate [cytosol] + Phosphatidylglycerol (ditetradec-7-enoyl, n-C14:1) [periplasm]
   Genes: EEV00526_1 or EEV02023_1

59. Phosphatidylglycerol transport via ABC system (n-C16:0, periplasm) (PG160abcpp)
   ATP [cytosol] + H2O [cytosol] + Phosphatidylglycerol (dihexadecanoyl, n-C16:0) [cytosol] -> ADP [cytosol] + H+ [cytosol] + Phosphate [cytosol] + Phosphatidylglycerol (dihexadecanoyl, n-C16:0) [periplasm]
   Genes: EEV00526_1 or EEV02023_1

60. Phosphatidylglycerol transport via ABC system (n-C16:1, periplasm) (PG161abcpp)
   ATP [cytosol] + H2O [cytosol] + Phosphatidylglycerol (dihexadec-9-enoyl, n-C16:1) [cytosol] -> ADP [cytosol] + H+ [cytosol] + Phosphate [cytosol] + Phosphatidylglycerol (dihexadec-9-enoyl, n-C16:1) [periplasm]
   Genes: EEV00526_1 or EEV02023_1

61. Phosphatidylglycerol transport via ABC system (n-C18:0, periplasm) (PG180abcpp)
   ATP [cytosol] + H2O [cytosol] + Phosphatidylglycerol (dioctadecanoyl, n-C18:0) [cytosol] -> ADP [cytosol] + H+ [cytosol] + Phosphate [cytosol] + Phosphatidylglycerol (dioctadecanoyl, n-C18:0) [periplasm]
   Genes: EEV00526_1 or EEV02023_1

62. Phosphatidylglycerol transport via ABC system (n-C18:1, periplasm) (PG181abcpp)
   ATP [cytosol] + H2O [cytosol] + Phosphatidylglycerol (dioctadec-11-enoyl, n-C18:1) [cytosol] -> ADP [cytosol] + H+ [cytosol] + Phosphate [cytosol] + Phosphatidylglycerol (dioctadec-11-enoyl, n-C18:1) [periplasm]
   Genes: EEV00526_1 or EEV02023_1

63. Phosphatidylglycerophosphate transport via ABC system (n-C12:0, periplasm) (PGP120abcpp)
   ATP [cytosol] + H2O [cytosol] + Phosphatidylglycerophosphate (didodecanoyl, n-C12:0) [cytosol] -> ADP [cytosol] + H+ [cytosol] + Phosphate [cytosol] + Phosphatidylglycerophosphate (didodecanoyl, n-C12:0) [periplasm]
   Genes: EEU98754_1 or EEV00526_1 or EEV02023_1

64. Phosphatidylglycerophosphate transport via ABC system (n-C14:0, periplasm) (PGP140abcpp)
   ATP [cytosol] + H2O [cytosol] + Phosphatidylglycerophosphate (ditetradecanoyl, n-C14:0) [cytosol] -> ADP [cytosol] + H+ [cytosol] + Phosphate [cytosol] + Phosphatidylglycerophosphate (ditetradecanoyl, n-C14:0) [periplasm]
   Genes: EEV00526_1 or EEV02023_1

65. Phosphatidylglycerophosphate transport via ABC system (n-C14:1, periplasm) (PGP141abcpp)
   ATP [cytosol] + H2O [cytosol] + Phosphatidylglycerophosphate (ditetradec-7-enoyl, n-C14:1) [cytosol] -> ADP [cytosol] + H+ [cytosol] + Phosphate [cytosol] + Phosphatidylglycerophosphate (ditetradec-7-enoyl, n-C14:1) [periplasm]
   Genes: EEV00526_1 or EEV02023_1

66. Phosphatidylglycerophosphate transport via ABC system (n-C16:0, periplasm) (PGP160abcpp)
   ATP [cytosol] + H2O [cytosol] + Phosphatidylglycerophosphate (dihexadecanoyl, n-C16:0) [cytosol] -> ADP [cytosol] + H+ [cytosol] + Phosphate [cytosol] + Phosphatidylglycerophosphate (dihexadecanoyl, n-C16:0) [periplasm]
   Genes: EEU98754_1 or EEV00526_1 or EEV02023_1

67. Phosphatidylglycerophosphate transport via ABC system (n-C16:1, periplasm) (PGP161abcpp)
   ATP [cytosol] + H2O [cytosol] + Phosphatidylglycerophosphate (dihexadec-9-enoyl, n-C16:1) [cytosol] -> ADP [cytosol] + H+ [cytosol] + Phosphate [cytosol] + Phosphatidylglycerophosphate (dihexadec-9-enoyl, n-C16:1) [periplasm]
   Genes: EEU98754_1 or EEV00526_1 or EEV02023_1

68. Phosphatidylglycerophosphate transport via ABC system (n-C18:0, periplasm) (PGP180abcpp)
   ATP [cytosol] + H2O [cytosol] + Phosphatidylglycerophosphate (dioctadecanoyl, n-C18:0) [cytosol] -> ADP [cytosol] + H+ [cytosol] + Phosphate [cytosol] + Phosphatidylglycerophosphate (dioctadecanoyl, n-C18:0) [periplasm]
   Genes: EEU98754_1 or EEV00526_1 or EEV02023_1

69. Phosphatidylglycerophosphate transport via ABC system (n-C18:1, periplasm) (PGP181abcpp)
   ATP [cytosol] + H2O [cytosol] + Phosphatidylglycerophosphate (dioctadec-11-enoyl, n-C18:1) [cytosol] -> ADP [cytosol] + H+ [cytosol] + Phosphate [cytosol] + Phosphatidylglycerophosphate (dioctadec-11-enoyl, n-C18:1) [periplasm]
   Genes: EEU98754_1 or EEV00526_1 or EEV02023_1

70. Protoheme transport via ABC system (periplasm) (PHEMEabcpp), EC 3.6.3.41
   ATP [cytosol] + H2O [cytosol] + Protoheme [cytosol] -> ADP [cytosol] + H+ [cytosol] + Phosphate [cytosol] + Protoheme [periplasm]

71. Na+/Propionate symporter (periplasm) (PPAt4pp)
   Sodium [periplasm] + Propionate (n-C3:0) [periplasm] -> Sodium [cytosol] + Propionate (n-C3:0) [cytosol]
   Genes: EEU99859_1

72. Na+/Proline-L symporter (periplasm) (PROt4pp)
   Sodium [periplasm] + L-Proline [periplasm] -> Sodium [cytosol] + L-Proline [cytosol]
   Genes: EEU99859_1

73. D-ribose transport via ABC system (periplasm) (RIBabcpp), EC 3.6.3.17
   ATP [cytosol] + H2O [cytosol] + D-Ribose [periplasm] -> ADP [cytosol] + H+ [cytosol] + Phosphate [cytosol] + D-Ribose [cytosol]
   Genes: EEV01275_1 or (EEV01274_1 and EEV01276_1 and EEV01278_1) or (EEU99131_1 and EEV01276_1 and EEV01277_1 and EEV01278_1) or (EEV01274_1 and EEV01276_1 and EEV01277_1 and EEV01278_1)

74. Salmochelin S4 transport via ABC system periplasm (SALCHS4abcpp)
   ATP [cytosol] + H2O [cytosol] + Salmochelin-S4 [cytosol] -> ADP [cytosol] + H+ [cytosol] + Phosphate [cytosol] + Salmochelin-S4 [periplasm]
   Genes: EEV00561_1

75. Sulfite transport via ABC system (periplasm) (SO3abcpp)
   ATP [cytosol] + H2O [cytosol] + Sulfite [periplasm] -> ADP [cytosol] + H+ [cytosol] + Phosphate [cytosol] + Sulfite [cytosol]
   Genes: EEV01913_1 and EEV01914_1 and EEV01915_1 and EEV01916_1

76. L-xylulose transport in via proton symport (periplasm) (XYLUt2pp)
   H+ [periplasm] + L-Xylulose [periplasm] -> H+ [cytosol] + L-Xylulose [cytosol]

77. D-arabinose transport via proton symport (periplasm) (DARBt2rpp)
   H+ [periplasm] + D Arabinose [periplasm] -> H+ [cytosol] + D Arabinose [cytosol]

78. D-arabinose transport via proton antiport (periplasm) (DARBt3ipp)
   H+ [periplasm] + D Arabinose [cytosol] -> H+ [cytosol] + D Arabinose [periplasm]
   Genes: EEV02426_1

79. Glutathione export via ABC system (cytoplasm to periplasm) (GTHRDabc2pp)
   ATP [cytosol] + Reduced glutathione [cytosol] + H2O [cytosol] -> ADP [cytosol] + H+ [cytosol] + Phosphate [cytosol] + Reduced glutathione [periplasm]
   Genes: EEV01360_1 or (EEV01360_1 and EEV01828_1)

80. Reduced glutathione via ABC system (periplasm) (GTHRDabcpp)
   ATP [cytosol] + H2O [cytosol] + Reduced glutathione [periplasm] -> ADP [cytosol] + Reduced glutathione [cytosol] + H+ [cytosol] + Phosphate [cytosol]

81. Melibiose transport in via symport (periplasm) (MELIBt2pp)
   H+ [periplasm] + Melibiose [periplasm] -> H+ [cytosol] + Melibiose [cytosol]
   Genes: EEU98622_1 or EEV02236_1

82. Melibiose transport in via antiport (periplasm) (MELIBt3ipp)
   Melibiose [cytosol] + H+ [periplasm] -> H+ [cytosol] + Melibiose [periplasm]

Genes: EEV00224_1, EEV01553_1, EEV01913_1, EEV01914_1, EEV01915_1, EEV01916_1, EEV01360_1, EEV01828_1, EEV02426_1, EEV02139_1, EEV00561_1, EEV02577_1, EEV02582_1, EEV02583_1, EEU99131_1, EEV01276_1, EEV01277_1, EEV01278_1, EEV01274_1, EEV00816_1, EEV01478_1, EEU98622_1, EEV02236_1, EEV00526_1, EEV02023_1, EEU98754_1, EEU99859_1, EEV01275_1